AGORA2 Blautia nov ERR1022294: Cholesterol metabolism
Organism: Blautia nov ERR1022294
4 reactions and 3 genes.

1. Dimethylallyltranstransferase, EC 2.5.1.1
   Dimethylallyl diphosphate + Isopentenyl diphosphate => Geranyl diphosphate + Diphosphate  (cytosol)
   Genes: ERR1022294.contigs.RAST.CDS.2221 and unknown genes

2. Geranyltranstransferase, EC 2.5.1.10
   Geranyl diphosphate + Isopentenyl diphosphate => Farnesyl diphosphate + Diphosphate  (cytosol)
   Genes: unknown genes and ERR1022294.contigs.RAST.CDS.2221

3. Farnesyltranstransferase, EC 2.5.1.29
   Farnesyl diphosphate + Isopentenyl diphosphate => 2-trans,6-trans,10-trans-geranylgeranyl diphosphate(3-) + Diphosphate  (cytosol)
   Genes: ERR1022294.contigs.RAST.CDS.3104

4. Farnesyltranstransferase (Trans, Trans, Cis-Geranylgeranyl Diphosphate-Generating), EC 2.5.1.-
   Farnesyl diphosphate + Isopentenyl diphosphate => Diphosphate + trans,trans,cis-Geranylgeranyl diphosphate  (cytosol)
   Genes: ERR1022294.contigs.RAST.CDS.2520

Genes: ERR1022294.contigs.RAST.CDS.2221, ERR1022294.contigs.RAST.CDS.3104, ERR1022294.contigs.RAST.CDS.2520